A KEGG organism pathway
Organism: Bacillus sp. BS34A (Prokaryotes > Bacteria > Bacilli > Bacillus)
Genes are placed on KEGG's reference pathway by orthology. The organism may not use every step.

Reaction sequence 1:
1) D-Galactose <=> alpha-D-Galactose (R10619, EC 5.1.3.3). Catalysed by aldose 1-epimerase: yoxA (BS34A_20340).
2) alpha-D-Galactose => alpha-D-Galactose 1-phosphate. ATP + alpha-D-Galactose <=> ADP + alpha-D-Galactose 1-phosphate (R01092, EC 2.7.1.6). Catalysed by galactokinase: galK (BS34A_41380).
3) alpha-D-Galactose 1-phosphate + UDP-glucose <=> UDP-alpha-D-galactose + D-Glucose 1-phosphate. UDP-glucose + alpha-D-Galactose 1-phosphate <=> D-Glucose 1-phosphate + UDP-alpha-D-galactose (R00955, EC 2.7.7.12). Catalysed by UDPglucose--hexose-1-phosphate uridylyltransferase: galT (BS34A_41370).
4) UDP-alpha-D-galactose <=> UDP-glucose. UDP-glucose <=> UDP-alpha-D-galactose (R00291, EC 5.1.3.2). Catalysed by UDP-glucose 4-epimerase: galE (BS34A_42080).

Further reactions:
D-Tagatose 6-phosphate <=> D-Tagatose 1,6-bisphosphate. D-Tagatose 6-phosphate + ATP <=> D-Tagatose 1,6-bisphosphate + ADP (R03236, EC 2.7.1.11). Catalysed by 6-phosphofructokinase 1: pfkA (BS34A_31820).
D-Tagatose 6-phosphate <=> D-Tagatose 1,6-bisphosphate. CTP + D-Tagatose 6-phosphate <=> CDP + D-Tagatose 1,6-bisphosphate (R03237, EC 2.7.1.11). Catalysed by 6-phosphofructokinase 1: pfkA.
D-Tagatose 6-phosphate <=> D-Tagatose 1,6-bisphosphate. UTP + D-Tagatose 6-phosphate <=> UDP + D-Tagatose 1,6-bisphosphate (R03238, EC 2.7.1.11). Catalysed by 6-phosphofructokinase 1: pfkA.
D-Tagatose 6-phosphate <=> D-Tagatose 1,6-bisphosphate. ITP + D-Tagatose 6-phosphate <=> IDP + D-Tagatose 1,6-bisphosphate (R03239, EC 2.7.1.11). Catalysed by 6-phosphofructokinase 1: pfkA.
Lactose => alpha-D-Glucose + D-Galactose. Lactose + H2O <=> alpha-D-Glucose + D-Galactose (R01678, EC 3.2.1.23). Catalysed by beta-galactosidase: yesZ (BS34A_08070).
alpha-D-Glucose <=> alpha-D-Glucose 6-phosphate. ATP + alpha-D-Glucose <=> ADP + alpha-D-Glucose 6-phosphate (R01786, EC 2.7.1.2). Catalysed by glucokinase: glcK (BS34A_27260).
Galactan => D-Galactose. Galactan + H2O <=> D-Galactose + Galactan (R01105, EC 3.2.1.23). Catalysed by beta-galactosidase: yesZ; beta-galactosidase: ganA (BS34A_37210).
alpha-D-Galactosyl-(1->3)-1D-myo-inositol <=> D-Galactose + myo-Inositol. alpha-D-Galactosyl-(1->3)-1D-myo-inositol + H2O <=> myo-Inositol + D-Galactose (R01194, EC 3.2.1.22). Catalysed by alpha-galactosidase: melA (BS34A_32940).
Raffinose => Sucrose. Raffinose + H2O <=> D-Galactose + Sucrose (R01103, EC 3.2.1.22). Catalysed by alpha-galactosidase: melA.
Sucrose => D-Glucose + D-Fructose. Sucrose + H2O <=> D-Fructose + D-Glucose (R00801, EC 3.2.1.10, 3.2.1.20, 3.2.1.26). Catalysed by oligo-1,6-glucosidase: ycdG (BS34A_03390), malL (BS34A_37650); alpha-glucosidase: yugT (BS34A_34240); beta-fructofuranosidase: sacA (BS34A_41220).
Raffinose => Melibiose. Raffinose + H2O <=> Melibiose + D-Fructose (R02410, EC 3.2.1.26). Catalysed by beta-fructofuranosidase: sacA.
Melibiose => D-Galactose + D-Glucose. Melibiose + H2O <=> D-Galactose + D-Glucose (R01101, EC 3.2.1.22). Catalysed by alpha-galactosidase: melA.
Stachyose => D-Galactose + Raffinose. Stachyose + H2O <=> Raffinose + D-Galactose (R03634, EC 3.2.1.22). Catalysed by alpha-galactosidase: melA.
Stachyose => D-Gal alpha 1->6D-Gal alpha 1->6D-Glucose. Stachyose + H2O <=> D-Gal alpha 1->6D-Gal alpha 1->6D-Glucose + D-Fructose (R03635, EC 3.2.1.26). Catalysed by beta-fructofuranosidase: sacA.
D-Gal alpha 1->6D-Gal alpha 1->6D-Glucose => Melibiose + D-Galactose. D-Gal alpha 1->6D-Gal alpha 1->6D-Glucose + H2O <=> D-Galactose + Melibiose (R05549, EC 3.2.1.22). Catalysed by alpha-galactosidase: melA.
D-Glucose 1-phosphate <=> UDP-glucose. UTP + D-Glucose 1-phosphate <=> Diphosphate + UDP-glucose (R00289, EC 2.7.7.9). Catalysed by UTP--glucose-1-phosphate uridylyltransferase: yngB (BS34A_20140), gtaB_1 (BS34A_38780), gtaB_2 (BS34A_38820), ytdA (BS34A_33510).
D-Glucose 1-phosphate <=> alpha-D-Glucose 6-phosphate (R00959, EC 5.4.2.2). Catalysed by phosphoglucomutase: pgcA (BS34A_10510).
3-beta-D-Galactosyl-sn-glycerol <=> Glycerol + D-Galactose. 3-beta-D-Galactosyl-sn-glycerol + H2O <=> D-Galactose + Glycerol (R01104, EC 3.2.1.22). Catalysed by alpha-galactosidase: melA.
Epimelibiose <=> D-Mannose + D-Galactose. Epimelibiose + H2O <=> D-Mannose + D-Galactose (R01329, EC 3.2.1.22). Catalysed by alpha-galactosidase: melA.
Melibiitol <=> D-Sorbitol + D-Galactose. Melibiitol + H2O <=> D-Sorbitol + D-Galactose (R02926, EC 3.2.1.22). Catalysed by alpha-galactosidase: melA.

Name of this pathway: Galactose metabolism - Bacillus sp. BS34A
KEGG pathway bacl00052
Class: Metabolism > Carbohydrate metabolism

Modules complete in this genome:
Galactose degradation, Leloir pathway, galactose => alpha-D-glucose-1P (M00632)
UDP-Gal biosynthesis, Gal => UDP-Gal (M00554)
